Fluoroquinolone-degrading microbial community (Dengtongchu/Community_gsmm): Nitrogen metabolism
Organism: an organism or community that the file does not name
20 reactions and 12 genes.
The model file names no subsystems; reactions are grouped by the subsystem or pathway that their identifiers have in BiGG, VMH, KEGG or MetaCyc, so a group may be only a fragment of its pathway.

- CO2 + H2O <=> H+ + Bicarbonate in the cytosol. HCO3 equilibration reaction (EC 4.2.1.1), encoded by G_spontaneous.
- 2 Reduced ferredoxin + 2 H+ + Nitrate => 2 Oxidized ferredoxin + H2O + Nitrite in the cytosol. Ferredoxin-nitrate reductase (EC 1.7.7.2), encoded by G_MEX5217680_1.
- 5 H+ + 3 NADH + Nitrite => 2 H2O + 3 NAD+ + Ammonium in the cytosol. Nitrite Reductase (NADH) (EC 1.7.1.15, 1.7.1.4), encoded by G_MEX5217782_1.
- 5 H+ + 3 NADPH + Nitrite => 2 H2O + 3 NADP+ + Ammonium in the cytosol. Nitrite Reductase (NADPH) (EC 1.7.1.4), encoded by G_MEX5217782_1.
- 4 H+ + 3 NADH + Nitrite => H2O + 3 NAD+ + Ammonium hydroxide in the cytosol. Nitrite reductase (NADH), encoded by G_MEX5217782_1.
- 4 H+ + 3 NADPH + Nitrite => H2O + 3 NADP+ + Ammonium hydroxide in the cytosol. Nitrite reductase (NADPH) (EC 1.7.1.4), encoded by G_MEX5217782_1.
- H+ + NADH + Nitrate => H2O + NAD+ + Nitrite in the cytosol. Nitrate reductase (NADH) (EC 1.7.1.1, 1.7.1.2), encoded by G_MEX5217680_1.
- CO2 + H2O <=> H+ + Bicarbonate in the cytosol. HCO3 equilibration reaction (EC 4.2.1.1), encoded by G_spontaneous.
- 2 Reduced ferredoxin + 2 H+ + Nitrate => 2 Oxidized ferredoxin + H2O + Nitrite in the cytosol. Ferredoxin-nitrate reductase (EC 1.7.7.2), encoded by G_MEX5214754_1.
- 5 H+ + 3 NADH + Nitrite => 2 H2O + 3 NAD+ + Ammonium in the cytosol. Nitrite Reductase (NADH) (EC 1.7.1.15, 1.7.1.4), encoded by G_MEX5213825_1 or (G_MEX5214858_1 and G_MEX5215511_1).
- 5 H+ + 3 NADPH + Nitrite => 2 H2O + 3 NADP+ + Ammonium in the cytosol. Nitrite Reductase (NADPH) (EC 1.7.1.4), encoded by G_MEX5213825_1.
- 4 H+ + 3 NADH + Nitrite => H2O + 3 NAD+ + Ammonium hydroxide in the cytosol. Nitrite reductase (NADH), encoded by G_MEX5213825_1.
- 4 H+ + 3 NADPH + Nitrite => H2O + 3 NADP+ + Ammonium hydroxide in the cytosol. Nitrite reductase (NADPH) (EC 1.7.1.4), encoded by G_MEX5213825_1.
- H+ + NADH + Nitrate => H2O + NAD+ + Nitrite in the cytosol. Nitrate reductase (NADH) (EC 1.7.1.1, 1.7.1.2), encoded by G_MEX5214754_1.
- CO2 + H2O <=> H+ + Bicarbonate in the cytosol. HCO3 equilibration reaction (EC 4.2.1.1), encoded by G_MEX5281666_1 or G_spontaneous.
- H+ + NADH + Nitrate => H2O + NAD+ + Nitrite in the cytosol. Nitrate reductase (NADH) (EC 1.7.1.1, 1.7.1.2), encoded by G_MEX5280768_1.
- 5 H+ + 3 NADH + Nitrite => 2 H2O + 3 NAD+ + Ammonium in the cytosol. Nitrite Reductase (NADH) (EC 1.7.1.15, 1.7.1.4), encoded by G_MEX5279969_1 or (G_MEX5281047_1 and G_MEX5283299_1).
- 5 H+ + 3 NADPH + Nitrite => 2 H2O + 3 NADP+ + Ammonium in the cytosol. Nitrite Reductase (NADPH) (EC 1.7.1.4), encoded by G_MEX5279969_1.
- 4 H+ + 3 NADH + Nitrite => H2O + 3 NAD+ + Ammonium hydroxide in the cytosol. Nitrite reductase (NADH), encoded by G_MEX5279969_1.
- 4 H+ + 3 NADPH + Nitrite => H2O + 3 NADP+ + Ammonium hydroxide in the cytosol. Nitrite reductase (NADPH) (EC 1.7.1.4), encoded by G_MEX5279969_1.